# Aminobenzoate degradation - Escherichia coli K-12 MG1655
KEGG pathway eco00627
Organism: Escherichia coli K-12 MG1655 (Prokaryotes > Bacteria > Enterobacteria > Escherichia)
Class: Metabolism > Xenobiotics biodegradation and metabolism

## Reactions
- Benzoyl phosphate => Benzoate. Benzoyl phosphate + H2O <=> Benzoate + Orthophosphate (R01421, EC 3.6.1.7). Catalysed by acylphosphatase: yccX (b0968).
- Phenol => 4-Hydroxybenzoate. 4-Hydroxybenzoate <=> Phenol + CO2 (R01238, EC 4.1.1.61). Catalysed by flavin prenyltransferase: ubiX (b2311).
- Crotonoyl-CoA => (S)-3-Hydroxybutanoyl-CoA. (S)-3-Hydroxybutanoyl-CoA <=> Crotonoyl-CoA + H2O (R03026, EC 4.2.1.17). Catalysed by enoyl-CoA hydratase: paaF (b1393).
- 3-Hydroxy-5-oxohexanoate => 3-Hydroxy-5-oxohexanoyl-CoA. 3-Hydroxy-5-oxohexanoate + Acetyl-CoA <=> 3-Hydroxy-5-oxohexanoyl-CoA + Acetate (R07832, EC 2.8.3.8). Catalysed by acetate CoA/acetoacetate CoA-transferase alpha subunit: atoD (b2221); acetate CoA/acetoacetate CoA-transferase beta subunit: atoA (b2222); acetate CoA-transferase: ydiF (b1694).

## Compounds on the reference map, across all species
Catechol; Anthranilate; Phenol; 4-Hydroxybenzoate; Benzoate; 2,3-Dihydroxybenzoate; 3,4-Dihydroxybenzoate; Benzaldehyde; Aniline; Feruloyl-CoA; p-Benzoquinone; Benzoyl-CoA; Hydroquinone; 4-Aminobenzoate; 3-Hydroxyanthranilate; 4-Hydroxybenzaldehyde; 4-Hydroxy-3-methoxy-benzaldehyde; 4-Nitrophenol; Crotonoyl-CoA; 1,2,3-Trihydroxybenzene; (S)-3-Hydroxybutanoyl-CoA; Gallate; Ferulate; o-Methoxyphenol; (R)-Mandelate; (S)-Mandelate; 2-Aminophenol; alpha-Oxo-benzeneacetic acid; Phloroglucinol; 2-Maleylacetate; 4-Nitrocatechol; Anthraniloyl-CoA; 4-Hydroxyaniline; Hydroxylaminobenzene; Phenolic phosphate; Benzene-1,2,4-triol; 4-Hydroxybenzoyl-CoA; (S)-4-Hydroxymandelate; 4-Nitrophenyl phosphate; 4-Hydroxyphenylglyoxylate; 2-Pyrone-4,6-dicarboxylate; 2-Aminomuconate semialdehyde; (1E)-4-Oxobut-1-ene-1,2,4-tricarboxylate; 4-Carboxy-2-hydroxymuconate semialdehyde; 2-Amino-5-oxocyclohex-1-enecarbonyl-CoA; 3-O-Methylgallate; Benzoyl phosphate; Vanillyl alcohol; 4-Aminobenzenesulfonate; Terephthalate; Parathion; Aminoparathion; Paraoxon; Diethylthiophosphoric acid; Diethylphosphoric acid; Vanillate; 4-Carboxy-4'-sulfoazobenzene; 4-Sulfocatechol; 3-Sulfomuconate; 4-Sulfolactone; Dihydrophloroglucinol; Nitrobenzene; Nitrosobenzene; 2-Hydroxy-1,4-benzoquinone; (R)-Mandelamide; 4-Hydroxy-3-methoxyphenyl-beta-hydroxypropanoyl-CoA; 1,4-Cyclohexanedione; Benzonitrile; Benzamide; Syringic acid; 3-Nitrophenol; 3-Hydroxyaminophenol; Aminohydroquinone; Phenylboronic acid; o-Nitrobenzoate; o-Hydroxylaminobenzoate; Cyclopropanecarboxylate; Cyclopropanecarboxyl-CoA; 3-Hydroxy-5-oxohexanoate; 3-Hydroxy-5-oxohexanoyl-CoA; Thiobenzamide; Thiobenzamide S-oxide; Thiobenzamide S,S-dioxide; 5-Carboxyvanillic acid; 4-Carboxy-2-hydroxy-6-methoxy-6-oxohexa-2,4-dienoate; 5,5'-Dehydrodivanillate; 2,2',3-Trihydroxy-3'-methoxy-5,5'-dicarboxybiphenyl; 4-[2-(5-Carboxy-2-hydroxy-3-methoxyphenyl)-2-oxoethylidene]-2-hydroxy-2-pentenedioate; 4-Aminocatechol; 4-Nitrobenzoate; 4-Hydroxylaminobenzoate

## Related pathways
- Benzoate degradation; Tryptophan metabolism

## References
- Fewson CA. Microbial metabolism of mandelate: a microcosm of diversity. FEMS Microbiol Rev 4:85-110 (1988) PMID:3078743
- McLeish MJ et al. Identification and characterization of a mandelamide hydrolase and an NAD(P)+-dependent benzaldehyde dehydrogenase from Pseudomonas putida ATCC 12633. J Bacteriol 185:2451-6 (2003) doi:10.1128/JB.185.8.2451-2456.2003
- Shimao M et al. Characteristics of transposon insertion mutants of mandelic acid-utilizing Pseudomonas putida strain A10L. Biosci Biotechnol Biochem 60:1051-5 (1996) PMID:8782397
- Naidu D and Ragsdale SW. Characterization of a three-component vanillate O-demethylase from Moorella thermoacetica. J Bacteriol 183:3276-81 (2001) doi:10.1128/JB.183.11.3276-3281.2001
- Toraya T et al. Novel pathway for utilization of cyclopropanecarboxylate by Rhodococcus rhodochrous. Appl Environ Microbiol 70:224-8 (2004) doi:10.1128/AEM.70.1.224-228.2004
